Pathway: Taurine and hypotaurine metabolism - Clostridium botulinum E3
KEGG pathway cbt00430
Organism: Clostridium botulinum E3 (Prokaryotes > Bacteria > Clostridia > Clostridium)
Derived from the reference map by orthology, which does not show that the pathway is active here.
Class: Metabolism > Metabolism of other amino acids

[Phosphate acetyltransferase-acetate kinase pathway, acetyl-CoA => acetate (module M00579, complete in this genome)]
1) Acetyl-CoA <=> Acetyl phosphate. Acetyl-CoA + Orthophosphate <=> CoA + Acetyl phosphate (R00230, EC 2.3.1.8). Catalysed by phosphate acetyltransferase: pta (CLH_1185).
2) Acetyl phosphate <=> Acetate. ATP + Acetate <=> ADP + Acetyl phosphate (R00315, EC 2.7.2.1). Catalysed by acetate kinase: ackA (CLH_1186).

[Modules complete in this genome]
  Phosphate acetyltransferase-acetate kinase pathway, acetyl-CoA => acetate (M00579)
